iNovo (GLBRC/iNovo): Carotenoid biosynthesis
Organism: an organism or community that the file does not name
9 reactions and 5 genes.
The model file names no subsystems; reactions are grouped by the subsystem or pathway that their identifiers have in BiGG, VMH, KEGG or MetaCyc, so a group may be only a fragment of its pathway.

- 2 Geranylgeranyl diphosphate -> Diphosphate + Prephytoene diphosphate in the cytosol. geranylgeranyl-diphosphate:geranylgeranyl-diphosphate geranylgeranyltransferase, encoded by Saro_1814 or Saro_1913.
- Prephytoene diphosphate -> Diphosphate + Phytoene in the cytosol. prephytoene diphosphate:geranylgeranyl-diphosphate geranylgeranyltransferase, encoded by Saro_1814 or Saro_1913.
- Phytoene + NAD+ -> H+ + Phytofluene + NADH in the cytosol. 15-cis-phytoene:acceptor oxidoreductase2, encoded by Saro_1816.
- Phytofluene + NAD+ -> NADH + H+ + Carotene in the cytosol. 15-cis-phytoene:acceptor oxidoreductase1, encoded by Saro_1816.
- Carotene + NADH + Oxygen + H+ -> Neurosporene + 2 H2O + NAD+ in the cytosol. zeta-Carotene, hydrogen-donor:oxygen oxidoreductase, encoded by Saro_1816.
- Neurosporene + NADH + Oxygen + H+ -> Lycopene + NAD+ + 2 H2O in the cytosol. Neurosporene, hydrogen-donor:oxygen oxidoreductase, encoded by Saro_1816.
- gamma-Carotene -> beta-Carotene in the cytosol. carotenoid beta-end group lyase1, encoded by Saro_1817.
- beta-Carotene + 2 reduced ferredoxin + Oxygen + 2 H+ -> beta-Cryptoxanthin + 2 oxidized ferredoxin + H2O in the cytosol. beta-carotene,reduced ferredoxin [iron-sulfur] cluster:oxygen 3-oxidoreductase, encoded by Saro_1168.
- beta-Cryptoxanthin + 2 reduced ferredoxin + 2 H+ + Oxygen -> Zeaxanthin + 2 oxidized ferredoxin + H2O in the cytosol. beta-cryptoxanthin,reduced ferredoxin [iron-sulfur] cluster:oxygen 3-oxidoreductase, encoded by Saro_1168.